BiGGr 562_33717: Lipopolysaccharide Biosynthesis / Recycling
Organism: Escherichia coli (genome 562.33717)
22 reactions and 23 genes.
The model file names no subsystems; reactions are grouped by the subsystem or pathway that their identifiers have in BiGG, VMH, KEGG or MetaCyc, so a group may be only a fragment of its pathway.

1. Tetraacyldisaccharide 4'kinase, EC 2.7.1.130
   ATP(4-) + 2,3,2',3'-tetrakis(3-hydroxytetradecanoyl)-alpha-D-glucosaminyl-1,6-beta-D-glucosamine 1-phosphate(2-) → ADP(3-) + hydron + lipid IVA(4-)  (cytosol)
   Genes: GPCPAJDF_02832

2. D-glycero-D-manno-hepose 1-phosphate adenyltransferase, EC 2.7.7.70
   ATP(4-) + D-glycero-beta-D-manno-heptose 1-phosphate(2-) + hydron → ADP-D-glycero-beta-D-manno-heptose(2-) + diphosphate(3-)  (cytosol)
   Genes: GPCPAJDF_00699

3. ADP-D-glycero-D-manno-heptose epimerase, EC 5.1.3.20
   ADP-D-glycero-beta-D-manno-heptose(2-) → ADP-L-glycero-beta-D-manno-heptose(2-)  (cytosol)
   Genes: GPCPAJDF_00125

4. heptosyltransferase I (LPS core synthesis), EC 2.4
   ADP-L-glycero-beta-D-manno-heptose(2-) + (Kdo)2-lipid A(6-) (E. coli) → ADP(3-) + hydron + heptosyl-(KDO)2-lipid A(6-)  (cytosol)
   Genes: GPCPAJDF_00123

5. 3-deoxy-D-manno-octulosonic acid transferase, EC 2.4.99.12
   CMP-3-deoxy-beta-D-manno-octulosonate(2-) + lipid IVA(4-) → cytidine 5'-monophosphate(2-) + hydron + (KDO)-lipid IVA(5-)  (cytosol)
   Genes: GPCPAJDF_00111

6. 3-deoxy-D-manno-octulosonic acid transferase, EC 2.4.99.13
   CMP-3-deoxy-beta-D-manno-octulosonate(2-) + (KDO)-lipid IVA(5-) → cytidine 5'-monophosphate(2-) + hydron + (KDO)2-lipid IVA(6-)  (cytosol)
   Genes: GPCPAJDF_00111

7. sedoheptulose 7-phosphate isomerase, EC 5.3.1.28
   sedoheptulose 7-phosphate(2-) → D-glycero-D-manno-heptose 7-phosphate(2-)  (cytosol)
   Genes: GPCPAJDF_03496

8. D-glycero-D-manno-heptose 7-phosphate kinase
   ATP(4-) + D-glycero-D-manno-heptose 7-phosphate(2-) → ADP(3-) + D-glycero-beta-D-manno-heptose 1,7-bisphosphate(4-) + hydron  (cytosol)
   Genes: GPCPAJDF_00699

9. D-glycero-D-manno-heptose 1,7-bisphosphate phosphatase
   D-glycero-beta-D-manno-heptose 1,7-bisphosphate(4-) + H2O → D-glycero-beta-D-manno-heptose 1-phosphate(2-) + phosphate  (cytosol)
   Genes: GPCPAJDF_03519

10. 3-deoxy -D-manno-octulosonic -acid 8-phosphate synthase, EC 2.5.1.55
   aldehydo-D-arabinose 5-phosphate(2-) + H2O + phosphonatoenolpyruvate → 3-deoxy-alpha-D-manno-2-octulosonate-8-phosphate(3-) + phosphate  (cytosol)
   Genes: GPCPAJDF_02534

11. 3-deoxy-manno-octulosonate-8-phosphatase, EC 3.1.3.45
   H2O + 3-deoxy-alpha-D-manno-2-octulosonate-8-phosphate(3-) → 3-deoxy-alpha-D-manno-oct-2-ulosonate + phosphate  (cytosol)
   Genes: GPCPAJDF_00557

12. 3-deoxy-manno-octulosonate cytidylyltransferase, EC 2.7.7.38
   CTP(4-) + 3-deoxy-alpha-D-manno-oct-2-ulosonate → CMP-3-deoxy-beta-D-manno-octulosonate(2-) + diphosphate(3-)  (cytosol)
   Genes: GPCPAJDF_02829

13. UDP-3-O-acetylglucosamine deacetylase, EC 3.5.1.108
   H2O + UDP-3-O-[(3R)-3-hydroxytetradecanoyl]-N-acetylglucosamine(2-) → acetate + UDP-3-O-[(3R)-3-hydroxytetradecanoyl]-alpha-D-glucosamine(1-)  (cytosol)
   Genes: GPCPAJDF_03623

14. lipid A transport via ABC system (periplasm)
   ATP(4-) [cytosol] + H2O [cytosol] + (Kdo)2-lipid A(6-) (E. coli) [cytosol] → ADP(3-) [cytosol] + hydron [cytosol] + (Kdo)2-lipid A(6-) (E. coli) [periplasm] + phosphate [cytosol]
   Genes: GPCPAJDF_02833

15. lipid A transport via ABC system (periplasm to extracellular)
   ATP(4-) [cytosol] + H2O [cytosol] + (Kdo)2-lipid A(6-) (E. coli) [periplasm] → ADP(3-) [cytosol] + hydron [cytosol] + (Kdo)2-lipid A(6-) (E. coli) [extracellular space] + phosphate [cytosol]
   Genes: GPCPAJDF_03865 and GPCPAJDF_03866 and GPCPAJDF_00556 and GPCPAJDF_00554 and GPCPAJDF_00555 and GPCPAJDF_03664 and GPCPAJDF_03104

16. enterobacterial common antigen transferase (flippase, cytoplasm to periplasm)
   alpha-D-FucNAc4-(1->4)-beta-D-ManNAcA-(1->4)-D-GlcNAc-undecaprenyl diphosphate(3-) [cytosol] → alpha-D-FucNAc4-(1->4)-beta-D-ManNAcA-(1->4)-D-GlcNAc-undecaprenyl diphosphate(3-) [periplasm]
   Genes: GPCPAJDF_04340

17. UDP-glucuronate C-4'' decarboxylase, EC 1.1.1.305
   NAD(1-) + UDP-alpha-D-glucuronate(3-) → CO2 + NADH(2-) + UDP-beta-L-threo-pentopyranos-4-ulose(2-)  (cytosol)
   Genes: GPCPAJDF_01486

18. UDP-4''-ketopentose:UDP-4-amino-4-deoxy-L-arabinose aminotransferase, EC 2.6.1.87
   L-glutamate(1-) + UDP-beta-L-threo-pentopyranos-4-ulose(2-) ⇌ 2-oxoglutarate(2-) + UDP-4-amino-4-deoxy-beta-L-arabinopyranose(1-)  (cytosol)
   Genes: GPCPAJDF_01488

19. UDP-L-Ara4N formyltransferase, EC 2.1.2.13
   (6R)-10-formyltetrahydrofolate(2-) + UDP-4-amino-4-deoxy-beta-L-arabinopyranose(1-) → hydron + (6S)-5,6,7,8-tetrahydrofolate(2-) + UDP-4-deoxy-4-formamido-beta-L-arabinopyranose(2-)  (cytosol)
   Genes: GPCPAJDF_01486

20. undecaprenyl phosphate transport (cytoplasm to periplasm)
   ditrans,polycis-undecaprenyl phosphate(2-) [periplasm] → ditrans,polycis-undecaprenyl phosphate(2-) [cytosol]

21. KDO(2)-lipid IV A transport via ABC system (periplasm to extracellular)
   ATP(4-) [cytosol] + H2O [cytosol] + (KDO)2-lipid IVA(6-) [periplasm] → ADP(3-) [cytosol] + hydron [cytosol] + (KDO)2-lipid IVA(6-) [extracellular space] + phosphate [cytosol]
   Genes: GPCPAJDF_03865 and GPCPAJDF_03866 and GPCPAJDF_00556 and GPCPAJDF_00554 and GPCPAJDF_00555 and GPCPAJDF_03664 and GPCPAJDF_03104

22. 3-hydroxybenzoyl-CoA thioesterase
   3-hydroxybenzoyl-CoA(4-) + H2O → 3-hydroxybenzoic acid + coenzyme A(4-)  (cytosol)
   Genes: GPCPAJDF_03149

Genes: GPCPAJDF_00111, GPCPAJDF_02832, GPCPAJDF_02829, GPCPAJDF_03519, GPCPAJDF_03496, GPCPAJDF_00125, GPCPAJDF_00699, GPCPAJDF_02534, GPCPAJDF_00557, GPCPAJDF_03623, GPCPAJDF_02833, GPCPAJDF_04340, GPCPAJDF_01486, GPCPAJDF_01488, GPCPAJDF_00123, GPCPAJDF_03865, GPCPAJDF_03866, GPCPAJDF_00556, GPCPAJDF_00554, GPCPAJDF_00555, GPCPAJDF_03664, GPCPAJDF_03104, GPCPAJDF_03149